28037.212 (emmamglass/ProbioticsAndWomensHealth): Pyruvate metabolism
Organism: Streptococcus mitis
9 reactions and 16 genes.
The model file names no subsystems; reactions are grouped by the subsystem or pathway that their identifiers have in BiGG, VMH, KEGG or MetaCyc, so a group may be only a fragment of its pathway.
The model names genes by KEGG entries, such as bmyc:DJ92_3696. These are probably homologs, not this organism's own genes.

- (R)-S-Lactoylglutathione <-> 2-Oxopropanal + GSH in the cytosol. (R)-S-Lactoylglutathione methylglyoxal-lyase (isomerizing) (EC 4.4.1.5), encoded by bmyc:DJ92_3696 or smb:smi_0962 or pcv:BCS7_06330 or bme:BMEI0164.
- H2O + (R)-S-Lactoylglutathione <-> D-Lactate + GSH + H+ in the cytosol. Glyoxalase Ii (EC 3.1.2.6), encoded by ccb:Clocel_2069 or sgw:D7D53_01275 or lao:AOX59_05330 or spib:G8759_14415 or phx:KGNDJEFE_00345.
- L-Malate + NAD <-> NADH + CO2 + Pyruvate in the cytosol. 'malic' enzyme (EC 1.1.1.38, 1.1.1.39), encoded by cac:CA_C1596.
- CoA + Pyruvate <-> Formate + Acetyl-CoA in the cytosol. Pyruvate Formate Lyase (EC 2.3.1.54), encoded by std:SPPN_02830.
- H2O + ATP + Pyruvate -> Phosphate + AMP + Phosphoenolpyruvate + 3 H+ in the cytosol. ATP:pyruvate, water phosphotransferase (EC 2.7.9.2), encoded by wwe:P147_WWE3C01G0145.
- NTP + Pyruvate <-> NDP + Phosphoenolpyruvate + H+ in the cytosol. NTP:pyruvate O2-phosphotransferase (EC 2.7.1.40), encoded by smb:smi_1005.
- H2O + CO2 + Phosphoenolpyruvate <-> Oxaloacetate + Phosphate + H+ in the cytosol. Phosphoenolpyruvate Carboxylase (EC 4.1.1.31), encoded by sgw:D7D53_03420.
- O2 + Phosphate + Pyruvate + H+ -> Acetylphosphate + CO2 + H2O2 in the cytosol. Pyruvate:oxygen 2-oxidoreductase (phosphorylating) (EC 1.2.3.3), encoded by sgw:D7D53_01920.
- Acetylphosphate + H2O -> Phosphate + Acetate + H+ in the cytosol. Acylphosphatase (EC 3.6.1.7), encoded by spn:SP_1974.